bin_101 (hariszaf/microbetag): superpathway of chorismate metabolism
Organism: an organism or community that the file does not name
3 reactions and 1 gene.
The model file names no subsystems; reactions are grouped by the subsystem or pathway that their identifiers have in BiGG, VMH, KEGG or MetaCyc, so a group may be only a fragment of its pathway.

- H2O + GTP → Formate + H+ + 7,8-Dihydroneopterin 3'-triphosphate in the cytosol. GTP 7,8-8,9-dihydrolase (EC 3.5.4.16), encoded by bin_101.peg.399.
- 1-4-Dihydroxy-2-naphthoate + Farnesylfarnesylgeraniol → CO2 + PPi + 2-Demethylmenaquinol 8 in the cytosol. 1,4-dihydroxy-2-naphthoate octaprenyltransferase (EC 2.5.1.74), no gene assigned.
- S-Adenosyl-L-methionine + 2-Octaprenyl-3-methyl-5-hydroxy-6-methoxy-1,4-benzoquinone → S-Adenosyl-homocysteine + H+ + Ubiquinol-8 in the cytosol. 5-demethylubiquinone-8 methyltransferase (EC 2.1.1.64), no gene assigned.